A KEGG organism pathway
Organism: Ensifer sp. PDNC004 (Prokaryotes > Bacteria > Alphaproteobacteria > Ensifer)
Derived from the reference map by orthology, which does not show that the pathway is active here.

Reaction sequence 1
1) D-Fructose 6-phosphate => D-Glucosamine 6-phosphate. L-Glutamine + D-Fructose 6-phosphate <=> L-Glutamate + D-Glucosamine 6-phosphate (R00768, EC 2.6.1.16). Catalysed by glutamine---fructose-6-phosphate transaminase (isomerizing): glmS (JVX98_13675), JVX98_21745.
2) D-Glucosamine 6-phosphate => alpha-D-Glucosamine 1-phosphate. alpha-D-Glucosamine 1-phosphate <=> D-Glucosamine 6-phosphate (R02060, EC 5.4.2.10). Catalysed by phosphoglucosamine mutase: JVX98_25555.
3) alpha-D-Glucosamine 1-phosphate => N-Acetyl-alpha-D-glucosamine 1-phosphate. Acetyl-CoA + alpha-D-Glucosamine 1-phosphate <=> CoA + N-Acetyl-alpha-D-glucosamine 1-phosphate (R05332, EC 2.3.1.157). Catalysed by bifunctional UDP-N-acetylglucosamine pyrophosphorylase / glucosamine-1-phosphate N-acetyltransferase: glmU (JVX98_13680).
4) N-Acetyl-alpha-D-glucosamine 1-phosphate => UDP-N-acetyl-alpha-D-glucosamine. UTP + N-Acetyl-alpha-D-glucosamine 1-phosphate <=> Diphosphate + UDP-N-acetyl-alpha-D-glucosamine (R00416, EC 2.7.7.23). Catalysed by bifunctional UDP-N-acetylglucosamine pyrophosphorylase / glucosamine-1-phosphate N-acetyltransferase: glmU.
5) UDP-N-acetyl-alpha-D-glucosamine => UDP-N-acetyl-3-(1-carboxyvinyl)-D-glucosamine. Phosphoenolpyruvate + UDP-N-acetyl-alpha-D-glucosamine <=> UDP-N-acetyl-3-(1-carboxyvinyl)-D-glucosamine + Orthophosphate (R00660, EC 2.5.1.7). Catalysed by UDP-N-acetylglucosamine 1-carboxyvinyltransferase: murA (JVX98_19455).
6) UDP-N-acetyl-3-(1-carboxyvinyl)-D-glucosamine => UDP-N-acetylmuramate. UDP-N-acetylmuramate + NAD+ <=> UDP-N-acetyl-3-(1-carboxyvinyl)-D-glucosamine + NADH + H+ (R03191, EC 1.3.1.98). Catalysed by UDP-N-acetylmuramate dehydrogenase: murB (JVX98_08765). Alternatively: UDP-N-acetylmuramate + NADP+ <=> UDP-N-acetyl-3-(1-carboxyvinyl)-D-glucosamine + NADPH + H+ (R03192, EC 1.3.1.98). Catalysed by UDP-N-acetylmuramate dehydrogenase: murB.

Reaction sequence 2
1) D-Glucose 1-phosphate => dTDP-glucose. dTTP + D-Glucose 1-phosphate <=> Diphosphate + dTDP-glucose (R02328, EC 2.7.7.24). Catalysed by glucose-1-phosphate thymidylyltransferase: rfbA (JVX98_07710).
2) dTDP-glucose => dTDP-4-oxo-6-deoxy-D-glucose. dTDP-glucose <=> dTDP-4-oxo-6-deoxy-D-glucose + H2O (R06513, EC 4.2.1.46). Catalysed by dTDP-glucose 4,6-dehydratase: rfbB (JVX98_07720), JVX98_14665.
3) dTDP-4-oxo-6-deoxy-D-glucose <=> dTDP-4-dehydro-beta-L-rhamnose (R06514, EC 5.1.3.13). Catalysed by dTDP-4-dehydrorhamnose 3,5-epimerase: rfbC (JVX98_07725), rfbC (JVX98_27040).
4) dTDP-4-dehydro-beta-L-rhamnose => dTDP-L-rhamnose. dTDP-L-rhamnose + NADP+ <=> dTDP-4-dehydro-beta-L-rhamnose + NADPH + H+ (R02777, EC 1.1.1.133). Catalysed by dTDP-4-dehydrorhamnose reductase: rfbD (JVX98_07715).

Reaction sequence 3
1) alpha-D-Glucose => alpha-D-Glucose 6-phosphate. ATP + alpha-D-Glucose <=> ADP + alpha-D-Glucose 6-phosphate (R01786, EC 2.7.1.2). Catalysed by glucokinase: JVX98_21960, JVX98_31130; glucokinase: JVX98_05325.
2) alpha-D-Glucose 6-phosphate => D-Glucose 1-phosphate. D-Glucose 1-phosphate <=> alpha-D-Glucose 6-phosphate (R00959, EC 5.4.2.2). Catalysed by phosphoglucomutase: JVX98_24915.
3) D-Glucose 1-phosphate => UDP-glucose. UTP + D-Glucose 1-phosphate <=> Diphosphate + UDP-glucose (R00289, EC 2.7.7.9). Catalysed by UTP--glucose-1-phosphate uridylyltransferase: galU (JVX98_07745), JVX98_07850, galU (JVX98_25110).

Reaction sequence 4
1) UDP-glucose => UDP-glucuronate. UDP-glucose + H2O + 2 NAD+ <=> UDP-glucuronate + 2 NADH + 2 H+ (R00286, EC 1.1.1.22). Catalysed by UDPglucose 6-dehydrogenase: JVX98_07565, rkpK (JVX98_16560).
2) UDP-glucuronate => UDP-D-xylose. UDP-glucuronate <=> UDP-D-xylose + CO2 (R01384, EC 4.1.1.35). Catalysed by UDP-glucuronate decarboxylase: JVX98_07555, JVX98_24345.
3) UDP-D-xylose <=> UDP-L-arabinose. UDP-L-arabinose <=> UDP-D-xylose (R01473, EC 5.1.3.5). Catalysed by UDP-arabinose 4-epimerase: galE (JVX98_07560), galE (JVX98_24350).

Reaction sequence 5
1) D-Fructose 6-phosphate <=> D-Mannose 6-phosphate. D-Mannose 6-phosphate <=> D-Fructose 6-phosphate (R00772, EC 5.3.1.8). Catalysed by mannose-6-phosphate isomerase: JVX98_24155.
2) D-Mannose 6-phosphate <=> D-Mannose 1-phosphate (R01818, EC 5.4.2.8). Catalysed by phosphomannomutase: JVX98_21365.
3) D-Mannose 1-phosphate => GDP-mannose. GTP + D-Mannose 1-phosphate <=> Diphosphate + GDP-mannose (R00885, EC 2.7.7.13). Catalysed by mannose-1-phosphate guanylyltransferase: JVX98_23875.

Reaction sequence 6
1) UDP-glucose <=> UDP-alpha-D-galactose (R00291, EC 5.1.3.2). Catalysed by UDP-glucose 4-epimerase: galE (JVX98_00030), JVX98_07395.
2) UDP-alpha-D-galactose <=> UDP-alpha-D-galactofuranose (R00505, EC 5.4.99.9). Catalysed by UDP-galactopyranose mutase: glf (JVX98_07580).

Reaction sequence 7 (genes listed for only part of it)
1) D-Glucose 1-phosphate => CDP-glucose. CTP + D-Glucose 1-phosphate <=> Diphosphate + CDP-glucose (R00956, EC 2.7.7.33). Catalysed by glucose-1-phosphate cytidylyltransferase: rfbF (JVX98_07315), rfbF (JVX98_26990).
2) CDP-glucose => CDP-4-dehydro-6-deoxy-D-glucose. CDP-glucose <=> CDP-4-dehydro-6-deoxy-D-glucose + H2O (R02426, EC 4.2.1.45). Catalysed by CDP-glucose 4,6-dehydratase: rfbG (JVX98_07310), rfbG (JVX98_26985).
3) CDP-4-dehydro-6-deoxy-D-glucose => CDP-4-dehydro-3,6-dideoxy-D-glucose. CDP-4-dehydro-3,6-dideoxy-D-glucose + NAD+ + H2O <=> CDP-4-dehydro-6-deoxy-D-glucose + NADH + H+ (R03391, EC 1.17.1.1). Catalysed by CDP-4-dehydro-6-deoxyglucose reductase, E3: JVX98_00550; CDP-4-dehydro-6-deoxyglucose reductase, E1: JVX98_07305. Alternatively: CDP-4-dehydro-3,6-dideoxy-D-glucose + NADP+ + H2O <=> CDP-4-dehydro-6-deoxy-D-glucose + NADPH + H+ (R03392, EC 1.17.1.1). Catalysed by CDP-4-dehydro-6-deoxyglucose reductase, E3: JVX98_00550; CDP-4-dehydro-6-deoxyglucose reductase, E1: JVX98_07305.
4) CDP-4-dehydro-3,6-dideoxy-D-glucose => CDP-3,6-dideoxy-D-glucose. Reaction R04265. No gene is listed for this step.
5) CDP-3,6-dideoxy-D-glucose => CDP-3,6-dideoxy-D-mannose. Reaction R04266. No gene is listed for this step.

Reaction sequence 8 (genes listed for only part of it)
1) D-Ribulose 5-phosphate => D-Arabinose 5-phosphate. D-Arabinose 5-phosphate <=> D-Ribulose 5-phosphate (R01530, EC 5.3.1.13). Catalysed by arabinose-5-phosphate isomerase: JVX98_08540, JVX98_19525.
2) D-Arabinose 5-phosphate => 3-Deoxy-D-manno-octulosonate 8-phosphate. 3-Deoxy-D-manno-octulosonate 8-phosphate + Orthophosphate <=> Phosphoenolpyruvate + D-Arabinose 5-phosphate + H2O (R03254, EC 2.5.1.55). Catalysed by 2-dehydro-3-deoxyphosphooctonate aldolase (KDO 8-P synthase): kdsA (JVX98_14575).
3) 3-Deoxy-D-manno-octulosonate 8-phosphate => 3-Deoxy-D-manno-octulosonate. Reaction R03350. No gene is listed for this step.
4) 3-Deoxy-D-manno-octulosonate => CMP-3-deoxy-D-manno-octulosonate. CTP + 3-Deoxy-D-manno-octulosonate <=> Diphosphate + CMP-3-deoxy-D-manno-octulosonate (R03351, EC 2.7.7.38). Catalysed by 3-deoxy-manno-octulosonate cytidylyltransferase (CMP-KDO synthetase): JVX98_21595.

Reaction sequence 9 (genes listed for only part of it)
1) 1,6-Anhydro-N-acetyl-beta-muramate => N-Acetylmuramic acid 6-phosphate. ATP + 1,6-Anhydro-N-acetyl-beta-muramate + H2O <=> ADP + N-Acetylmuramic acid 6-phosphate (R12755, EC 2.7.1.170). Catalysed by anhydro-N-acetylmuramic acid kinase: JVX98_12275.
2) N-Acetylmuramic acid 6-phosphate => N-Acetylmuramate. Reaction R11785. No gene is listed for this step.
3) N-Acetylmuramate => N-Acetylmuramic acid alpha-1-phosphate. N-Acetylmuramate + ATP <=> N-Acetylmuramic acid alpha-1-phosphate + ADP (R11024, EC 2.7.1.221). Catalysed by N-acetylmuramate 1-kinase: tsaE (JVX98_22345).
4) N-Acetylmuramic acid alpha-1-phosphate => UDP-N-acetylmuramate. N-Acetylmuramic acid alpha-1-phosphate + UTP <=> UDP-N-acetylmuramate + Diphosphate (R11025, EC 2.7.7.99). Catalysed by N-acetyl-alpha-D-muramate 1-phosphate uridylyltransferase: JVX98_22350.

Further reactions
UDP-N-acetyl-alpha-D-glucosamine => UDP-N-acetyl-2-amino-2-deoxy-D-glucuronate. UDP-N-acetyl-alpha-D-glucosamine + 2 NAD+ + H2O <=> UDP-N-acetyl-2-amino-2-deoxy-D-glucuronate + 2 NADH + 2 H+ (R00421, EC 1.1.1.136). Catalysed by UDP-N-acetyl-D-glucosamine dehydrogenase: JVX98_02365.
GDP-4-dehydro-6-deoxy-D-mannose => GDP-4-amino-4,6-dideoxy-alpha-D-mannose. GDP-4-amino-4,6-dideoxy-alpha-D-mannose + 2-Oxoglutarate <=> GDP-4-dehydro-6-deoxy-D-mannose + L-Glutamate (R10460, EC 2.6.1.102). Catalysed by perosamine synthetase: JVX98_26995.
UDP-glucuronate <=> UDP-D-galacturonate (R01385, EC 5.1.3.6). Catalysed by UDP-glucuronate 4-epimerase: JVX98_16555.
D-Glucose 1-phosphate => ADP-glucose. ATP + D-Glucose 1-phosphate <=> Diphosphate + ADP-glucose (R00948, EC 2.7.7.27). Catalysed by glucose-1-phosphate adenylyltransferase: glgC (JVX98_24925).
alpha-D-Glucose 6-phosphate <=> D-Fructose 6-phosphate (R13199, EC 5.3.1.9). Catalysed by glucose-6-phosphate isomerase: pgi (JVX98_19965).
UDP-glucose => UDP-6-sulfoquinovose. UDP-glucose + Sulfite <=> UDP-6-sulfoquinovose + H2O (R05775, EC 3.13.1.1). Catalysed by UDP-sulfoquinovose synthase: JVX98_25500.
UDP-L-arabinose <=> UDP-L-arabinofuranose (R09009, EC 5.4.99.9). Catalysed by UDP-galactopyranose mutase: glf.
N-Acetyl-D-glucosamine => N-Acetyl-alpha-D-glucosamine 1-phosphate. N-Acetyl-D-glucosamine + ATP <=> N-Acetyl-alpha-D-glucosamine 1-phosphate + ADP (R08968, EC 2.7.1.162, 2.7.1.-). Catalysed by N-acetylmuramate 1-kinase: tsaE.
D-Fructose => D-Fructose 6-phosphate. ATP + D-Fructose <=> ADP + D-Fructose 6-phosphate (R00760, EC 2.7.1.4). Catalysed by fructokinase: JVX98_19985, JVX98_24145.

This pathway is Biosynthesis of nucleotide sugars - Ensifer sp. PDNC004.
KEGG pathway enp01250
Class: Pathway map

Modules complete in this genome
UDP-Glc biosynthesis, Glc => UDP-Glc (M00549)
dTDP-L-Rha biosynthesis, Glc-1P => dTDP-L-Rha (M00793)
UDP-GlcNAc biosynthesis, prokaryotes, Fru-6P => UDP-GlcNAc (M00909)
UDP-MurNAc biosynthesis, Fru-6P => UDP-MurNAc (M00995)
UDP-Xyl/L-Ara biosynthesis, UDP-Glc => UDP-Xyl => UDP-L-Ala (M00997)
UDP-GlcA/GalA biosynthesis, UDP-Glc => UDP-GlcA => UDP-GalA (M00999)
UDP-Galf biosynthesis, UDP-Glc => UDP-Galf (M01004)
GDP-Man biosynthesis, Fru-6P => GDP-Man (M01000)
